One subsystem of Bacillus_cereus_03BB108_SEED_model (yw595/SEED), a genome-scale metabolic model of Bacillus cereus 03BB108: 5 reactions and 8 genes.
The model file names no subsystems; reactions are grouped by the subsystem or pathway that their identifiers have in BiGG, VMH, KEGG or MetaCyc, so a group may be only a fragment of its pathway.

1. sn-Glycero-3-phosphoethanolamine glycerophosphohydrolase, EC 3.1.4.46
   H2O + Glycerophosphoethanolamine <=> Glycerol-3-phosphate + Aminoethanol  (cytosol)
   Genes: (peg.990) or (peg.572) or (peg.4462) or (peg.4021) or (peg.308) or (peg.3088)

2. sn-Glycerol-3-phosphate:NAD+ 2-oxidoreductase, EC 1.1.1.8
   NAD + Glycerol-3-phosphate <=> NADH + H+ + Glycerone-phosphate  (cytosol)
   Genes: peg.4275

3. sn-Glycerol-3-phosphate:(acceptor) 2-oxidoreductase, EC 1.1.99.5
   FAD + Glycerol-3-phosphate <=> Glycerone-phosphate + FADH2  (cytosol)
   Genes: peg.1783

4. sn-Glycerol-3-phosphate:NADP+ 2-oxidoreductase, EC 1.1.1.94
   NADP + Glycerol-3-phosphate <=> NADPH + H+ + Glycerone-phosphate  (cytosol)
   Genes: peg.4275

5. sn-Glycero-3-phosphocholine glycerophosphohydrolase, EC 3.1.4.46
   H2O + Glycerophosphocholine <=> Glycerol-3-phosphate + Choline  (cytosol)
   Genes: (peg.990) or (peg.572) or (peg.4462) or (peg.4021) or (peg.308) or (peg.3088)

Subsystem: Glycerophospholipid metabolism